tetradecanoate biosynthesis (mitochondria) in an organism or community that the file does not name
Subsystem of HS (PaulineGHG/aucomana), a genome-scale metabolic model of an organism or community that the file does not name. It holds 12 reactions and 2 genes.

1. acetoacetyl-[acyl-carrier protein] reductase
   an acetoacetyl-[acp] + NADPH + H+ -> a (3R)-3-hydroxybutanoyl-[acp] + NADP+  (cytosol)
   Genes: EcHS_A1215

2. (3R)-3-hydroxybutanoyl-[acyl-carrier-protein] hydratase
   a (3R)-3-hydroxybutanoyl-[acp] -> H2O + a (2E)-but-2-enoyl-[acp]  (cytosol)
   Genes: EcHS_A1063

3. 3-hydroxyhexanoyl-[acyl-carrier protein] reductase
   a 3-oxohexanoyl-[acp] + NADPH + H+ -> a (3R)-3-hydroxyhexanoyl-[acp] + NADP+  (cytosol)
   Genes: EcHS_A1215

4. (3R)-3-Hydroxybutanoyl-[acyl-carrier-protein] hydro-lyase
   a (3R)-3-hydroxyhexanoyl-[acp] -> H2O + a (2E)-hex-2-enoyl-[acp]  (cytosol)
   Genes: EcHS_A1063

5. 3-oxo-octanoyl-[acyl-carrier protein] reductase
   a 3-oxooctanoyl-[acp] + H+ + NADPH -> NADP+ + a (3R)-3-hydroxyoctanoyl-[acp]  (cytosol)
   Genes: EcHS_A1215

6. (3R)-3-hydroxyoctanoyl-[acyl-carrier protein] hydro-lyase (oct-2-enoyl-[acyl-carrier protein]-forming)
   a (3R)-3-hydroxyoctanoyl-[acp] -> a (2E)-oct-2-enoyl-[acp] + H2O  (cytosol)
   Genes: EcHS_A1063

7. 3-oxo-decanoyl-[acyl-carrier protein] reductase
   a 3-oxodecanoyl-[acp] + NADPH + H+ -> a (3R)-3-hydroxydecanoyl-[acp] + NADP+  (cytosol)
   Genes: EcHS_A1215

8. (3R)-3-hydroxydecanoyl-[acyl-carrier protein] hydro-lyase
   a (3R)-3-hydroxydecanoyl-[acp] -> a (2E)-dec-2-enoyl-[acp] + H2O  (cytosol)
   Genes: EcHS_A1063

9. 3-oxo-dodecanoyl-[acyl-carrier protein] reductase
   NADPH + H+ + a 3-oxododecanoyl-[acp] -> a (3R)-3-hydroxydodecanoyl-[acp] + NADP+  (cytosol)
   Genes: EcHS_A1215

10. (3R)-3-Hydroxybutanoyl-[acyl-carrier-protein] hydro-lyase
   a (3R)-3-hydroxydodecanoyl-[acp] -> a (2E)-dodec-2-enoyl-[acp] + H2O  (cytosol)
   Genes: EcHS_A1063

11. 3-oxo-meristoyl-[acyl-carrier protein] reductase
   a 3-oxotetradecanoyl-[acp] + NADPH + H+ -> a (3R)-3-hydroxytetradecanoyl-[acp] + NADP+  (cytosol)
   Genes: EcHS_A1215

12. (3R)-3-Hydroxypalmitoyl-[acyl-carrier-protein] hydro-lyase
   a (3R)-3-hydroxytetradecanoyl-[acp] -> H2O + a (2E)-tetradec-2-enoyl-[acp]  (cytosol)
   Genes: EcHS_A1063